Glycerolipid metabolism in Prevotella denticola F0289
Subsystem of 767031.3 (emmamglass/PATHGENN), a genome-scale metabolic model of Prevotella denticola F0289. It holds 5 reactions and 10 genes.
The model file names no subsystems; reactions are grouped by the subsystem or pathway that their identifiers have in BiGG, VMH, KEGG or MetaCyc, so a group may be only a fragment of its pathway.
The model names genes by KEGG entries, such as ppsc:EHS13_33055. These are probably homologs, not this organism's own genes.

reaction | equation | compartment | EC | gene rule | PMID
rxn06850_c: Phosphatidylglycerol:Membrane-Derived-Oligosaccharide-D-Glucose Glycerophosphotransferase | Phosphatidylglycerol + Diglucosyl-diacylglycerol <=> Glycerophosphoglycoglycerolipid + 1,2-Diacyl-sn-glycerol | cytosol | 2.7.8.20 | ppsc:EHS13_33055 or merd:EB233_23645 or cbv:U729_856 or cbv:U729_857 | -
rxn06139_c: ATP:1,2-diacylglycerol 3-phosphotransferase | ATP + 1,2-Diacyl-sn-glycerol <=> ADP + H+ + 1,2-diacyl-sn-glycerol 3-phosphate | cytosol | 2.7.1.107 | pje:CRM71_04465 or btho:Btheta7330_03777 | -
rxn06219_c: UDPglucose:1,2-diacylglycerol 3-D-glucosyltransferase | UDP-glucose + 1,2-Diacyl-sn-glycerol <=> Glcbeta1->3acyl2Gro + UDP | cytosol | 2.4.1.157, 2.4.1.336 | mpz:Marpi_0366 or pmm:PMM1659 | -
rxn00615_c: ATP:glycerol 3-phosphotransferase | Glycerol + ATP <=> Glycerol-3-phosphate + ADP + H+ | cytosol | 2.7.1.30 | pdn:HMPREF9137_0393 | -
rxn15469_c: Digalactosyl-diacylglycerol galactohydrolase | 2,3-Di-O-acyl-1-O-(6-O-alpha-D-galactosyl-beta-D-galactosyl)-D- glycerol + H2O <=> MGDG + alpha-D-Galactose | cytosol | 3.2.1.22 | pdn:HMPREF9137_0438 | -